Secondary transporters in an organism or community that the file does not name
Subsystem of SRR9220558.asm1 (Gibbons-Lab/2021_microbiome_course_data), a genome-scale metabolic model of an organism or community that the file does not name. It holds 7 reactions and 10 genes.
The model file names no subsystems; reactions are grouped by the subsystem or pathway that their identifiers have in BiGG, VMH, KEGG or MetaCyc, so a group may be only a fragment of its pathway.

1. CAt6
   Calcium [cytosol] + Sodium [extracellular space] ⇌ Calcium [extracellular space] + Sodium [cytosol]
   Genes: k141_150_179

2. 2-dehydro-3-deoxy-D-gluconate transport via proton symport, reversible (DDGLCNt2r)
   2-Dehydro-3-deoxy-D-gluconate [extracellular space] + H+ [extracellular space] → 2-Dehydro-3-deoxy-D-gluconate [cytosol] + H+ [cytosol]
   Genes: k141_212_38

3. NAt6
   H+ [extracellular space] + Sodium [extracellular space] → H+ [cytosol] + Sodium [cytosol]
   Genes: k141_150_234 or k141_56_51

4. D sorbitol transport in via proton symport (SBTt2)
   H+ [extracellular space] + D-Sorbitol [extracellular space] → H+ [cytosol] + D-Sorbitol [cytosol]
   Genes: k141_1_2

5. XANt3
   Uracil [extracellular space] + Xanthine [extracellular space] → Uracil [cytosol] + Xanthine [cytosol]
   Genes: k141_146_49

6. Major Facilitator(MFS) TCDB:2.A.18.6.3 (r1143)
   L-Aspartate [extracellular space] + Sodium [extracellular space] → L-Aspartate [cytosol] + Sodium [cytosol]
   Genes: k141_101_72 or k141_121_4 or k141_269_118

7. Major Facilitator(MFS) TCDB:2.A.1.14.6 (r2136)
   Sodium [extracellular space] + Phosphate [extracellular space] → Sodium [cytosol] + Phosphate [cytosol]
   Genes: k141_101_9

Genes: k141_150_179, k141_212_38, k141_150_234, k141_56_51, k141_1_2, k141_146_49, k141_101_72, k141_121_4, k141_269_118, k141_101_9